Cardiolipin Biosynthesis CL(20:3(11Z,14Z,17Z)/18:0/14:0/16:1(9Z)) (SMP0694204)

Organism: Rattus norvegicus
Category: Metabolite Pathway / Metabolic
Propagated by homology from SMP0238349

Summary
Cardiolipin (CL) is an important component of the inner mitochondrial membrane where it constitutes about 20% of the total lipid composition. It is essential for the optimal function of numerous enzymes that are involved in mitochondrial energy metabolism (Wikipedia). Cardiolipin biosynthesis occurs mainly in the mitochondria, but there also exists an alternative synthesis route for CDP-diacylglycerol that takes place in the endoplasmic reticulum. This second route may supplement this pathway. All membrane-localized enzymes are coloured dark green in the image. First, dihydroxyacetone phosphate (or glycerone phosphate) from glycolysis is used by the cytosolic enzyme glycerol-3-phosphate dehydrogenase [NAD(+)] to synthesize sn-glycerol 3-phosphate. Second, the mitochondrial outer membrane enzyme glycerol-3-phosphate acyltransferase esterifies an acyl-group to the sn-1 position of sn-glycerol 3-phosphate to form 1-acyl-sn-glycerol 3-phosphate (lysophosphatidic acid or LPA). Third, the enzyme 1-acyl-sn-glycerol-3-phosphate acyltransferase converts LPA into phosphatidic acid (PA or 1,2-diacyl-sn-glycerol 3-phosphate) by esterifying an acyl-group to the sn-2 position of the glycerol backbone. PA is then transferred to the inner mitochondrial membrane to continue cardiolipin synthesis. Fourth, magnesium-dependent phosphatidate cytidylyltransferase catalyzes the conversion of PA into CDP-diacylglycerol. Fifth, CDP-diacylglycerol--glycerol-3-phosphate 3-phosphatidyltransferase synthesizes phosphatidylglycerophosphate (PGP). Sixth, phosphatidylglycerophosphatase and protein-tyrosine phosphatase dephosphorylates PGP to form phosphatidylglycerol (PG). Last, cardiolipin synthase catalyzes the synthesis of cardiolipin by transferring a phosphatidyl group from a second CDP-diacylglycerol to PG. It requires a divalent metal cation cofactor.

References
PMID 15057822, PMID 22673903, PMID 15489334, PMID 15632090